Model Exported from COBRA Toolbox (emilpaulitz/PCM): MetaCyc:L-isoleucine degradation I
Organism: an organism or community that the file does not name
4 reactions and 12 genes.

- alpha-Ketoglutarate, 2-Oxoglutarate + H+, proton + L-Isoleucine <-> Glutamate + (S)-3-Methyl-2-oxopentanoic acid in the chloroplast. L-Isoleucine:2-oxoglutarate aminotransferase (EC 2.6.1.42), encoded by LOC117918734.
- NAD+ + CoA + 3 H+, proton + (S)-3-Methyl-2-oxopentanoic acid <-> NADH + CO2, carbon dioxide + (S)-2-Methylbutanoyl-CoA in the chloroplast. (S)-3-methyl-2-oxopentanoate:NAD+ 2-oxidoreductase (CoA-methylbutanoylating) (EC 1.2.1.25), encoded by lcl_NC_048431.1_prot_XP_034685518.1_131 or rbcL_GeneID:38346177_ribulose. Evidence and GPR from Uniprot or BRENDA
- (2S,3S)-3-Hydroxy-2-methylbutanoyl-CoA <-> H2O, water + 2-Methylbut-2-enoyl-CoA in the chloroplast. (2S,3S)-3-hydroxy-2-methylbutanoyl-CoA hydro-liase (EC 4.2.1.17), encoded by Naga_100220g12 or Naga_100034g21 or Naga_100466g3 or Naga_100113g7 or Naga_100196g7 or Naga_100268g10 or Naga_100001g38 or Naga_100006g36 or Naga_100006g32. Evidence and GPR from Uniprot or BRENDA
- [FA0705] CoA 2:0 [Acetyl coenzyme A] + Propanoyl-CoA <-> CoA + 2-Methylacetoacetyl-CoA in the chloroplast. acetyl-CoA:propanoyl-CoA 2-C-acetyltransferase; (EC 2.3.1.16, 2.3.1.9), no gene assigned. Evidence and GPR from Uniprot or BRENDA

Genes: LOC117918734, lcl_NC_048431.1_prot_XP_034685518.1_131, rbcL_GeneID:38346177_ribulose, Naga_100220g12, Naga_100034g21, Naga_100466g3, Naga_100113g7, Naga_100196g7, Naga_100268g10, Naga_100001g38, Naga_100006g36, Naga_100006g32